One subsystem of Akkermansia muciniphila ATCC BAA 835 (maitevs/proyecto_redes), a genome-scale metabolic model of Akkermansia muciniphila: 7 reactions and 9 genes.
The model file names no subsystems; reactions are grouped by the subsystem or pathway that their identifiers have in BiGG, VMH, KEGG or MetaCyc, so a group may be only a fragment of its pathway.

1. Glutamate Decarboxylase, EC 4.1.1.15
   L-glutamate + H+ → 4-Aminobutanoate + CO2  (cytosol)
   Genes: 349741_23_peg_433

2. Glutaminase, EC 1.4.1.13, 1.4.7.1, 3.5.1.2
   L-glutamine + H2O → L-glutamate + Ammonium  (cytosol)
   Genes: 349741_6_44_peg

3. L-Glutamate:NADP+ oxidoreductase (transaminating)
   2 L-glutamate + NADP+ ⇌ 2-Oxoglutarate + L-glutamine + H+ + NADPH  (cytosol)
   Genes: 349741_23_peg_1479

4. Glutamate dehydrogenase (NADP), EC 1.4.1.13, 1.4.1.3, 1.4.1.4
   L-glutamate + H2O + NADP+ ⇌ 2-Oxoglutarate + H+ + NADPH + Ammonium  (cytosol)
   Genes: 349741_6_2345_8_peg

5. Glutamate synthase (NADH2), EC 1.4.1.14
   2-Oxoglutarate + L-glutamine + H+ + NADH → 2 L-glutamate + NAD+  (cytosol)
   Genes: 349741_6_1212_2_peg or 349741_6_1420_1_peg

6. Glutamine Synthetase, EC 6.3.1.2
   ATP-energy + L-glutamate + Ammonium → ADP + L-glutamine + H+ + phosphate  (cytosol)
   Genes: 349741_6_1418_19_peg or 349741_6_1425_19_peg

7. Glutamate synthase (NADPH), EC 1.4.1.13
   2-Oxoglutarate + L-glutamine + H+ + NADPH → 2 L-glutamate + NADP+  (cytosol)
   Genes: 349741_6_peg_1212 or 349741_23_peg_1479

Genes: 349741_23_peg_433, 349741_6_44_peg, 349741_23_peg_1479, 349741_6_1418_19_peg, 349741_6_1425_19_peg, 349741_6_2345_8_peg, 349741_6_1212_2_peg, 349741_6_1420_1_peg, 349741_6_peg_1212

Subsystem: Glutamate metabolism